DrugDeletion (sysbiolux/ISB705MetabolicNetworkModeling): Beta-Alanine metabolism
Organism: Homo sapiens
3 reactions and 8 genes.

- H2O + Beta-Aminopropion Aldehyde + NAD+ => 2 H+ + NADH + Beta-Alanine in the cytosol. Beta-Aminopropion Aldehyde:NAD+ Oxidoreductase (EC 1.2.1.36), encoded by ALDH1A2 or ALDH7A1 or ALDH1A1 or ALDH3A2 or ALDH1A2 or ALDH9A1 or ALDH1A2. PMID 12586697.
- H2O + Carnosine => Beta-Alanine + L-Histidine in the cytosol. Nalpha- (Beta-Alanyl)-L-Histidine Hydrolase Ir (EC 3.4.13.3), encoded by CNDP1 or CNDP2. PMID 4026801. NAME        Nalpha-(beta-alanyl)-L-histidine hydrolase DEFINITION  Carnosine + H2O <=> beta-Alanine + L-Histidine SAB made irreversible for human
- H+ + L-Aspartate => CO2 + Beta-Alanine in the cytosol. Aspartate 1-Decarboxylase (EC 4.1.1.15), encoded by GAD1 or GAD1. The E. coli enzyme contains a pyruvoyl group.